# Carbon metabolism - Asaia platycodi JCM 25414
KEGG pathway aply01200
Organism: Asaia platycodi JCM 25414
Derived from the reference map by orthology, which does not show that the pathway is active here.
Only part of this genome's gene assignments is listed here.
Class: Pathway map

Pentose phosphate pathway, oxidative phase, glucose-6P => ribulose-5P (module M00006, partly present)
1) beta-D-Glucose 6-phosphate => D-Glucono-1,5-lactone 6-phosphate. Reaction R02736 or R10907.
2) D-Glucono-1,5-lactone 6-phosphate => 6-Phospho-D-gluconate. Reaction R02035.
3) 6-Phospho-D-gluconate => D-Ribulose 5-phosphate. 6-Phospho-D-gluconate + NADP+ <=> D-Ribulose 5-phosphate + CO2 + NADPH + H+ (R01528, EC 1.1.1.44). Catalysed by 6-phosphogluconate dehydrogenase: gnd (JCM25414A_28110). Alternatively: 6-Phospho-D-gluconate + NAD+ <=> D-Ribulose 5-phosphate + CO2 + NADH + H+ (R10221, EC 1.1.1.343). Catalysed by 6-phosphogluconate dehydrogenase: gnd.

Further reactions
Acetyl-CoA => Malonyl-CoA. ATP + Acetyl-CoA + HCO3- <=> ADP + Orthophosphate + Malonyl-CoA (R00742, EC 6.4.1.2). Catalysed by acetyl-CoA carboxylase, biotin carboxylase subunit: accC (JCM25414A_01540).
Fumarate <=> (S)-Malate. (S)-Malate <=> Fumarate + H2O (R01082, EC 4.2.1.2). Catalysed by fumarate hydratase, class II: fumC (JCM25414A_01630).
Phosphoenolpyruvate => Pyruvate. ATP + Pyruvate <=> ADP + Phosphoenolpyruvate (R00200, EC 2.7.1.40). Catalysed by pyruvate kinase: pyk (JCM25414A_06440).
Glycine => Ammonia. Glycine + Tetrahydrofolate + NAD+ <=> 5,10-Methylenetetrahydrofolate + Ammonia + CO2 + NADH + H+ (R01221, EC 1.4.1.27). Catalysed by glycine cleavage system T protein (aminomethyltransferase): gcvT (JCM25414A_13550).
[Protein]-S8-aminomethyldihydrolipoyllysine + Tetrahydrofolate <=> Dihydrolipoylprotein + 5,10-Methylenetetrahydrofolate + Ammonia (R04125, EC 2.1.2.10). Catalysed by glycine cleavage system T protein (aminomethyltransferase): gcvT.
